One subsystem of Gut microbiome atlas model msp_0242, a genome-scale metabolic model of Anaerotignum lactatifermentans (metagenomic species pangenome msp_0242): 15 reactions.
The model file names no subsystems; reactions are grouped by the subsystem or pathway that their identifiers have in BiGG, VMH, KEGG or MetaCyc, so a group may be only a fragment of its pathway.

1. 5,6,7,8-Tetrahydrofolate:NAD+ oxidoreductase, EC 1.5.1.3
   NADH + H+ + Dihydrofolate → NAD + Tetrahydrofolate  (cytosol)

2. Formate:tetrahydrofolate ligase (ADP-forming), EC 3.5.4.9, 6.3.4.3
   ATP + Formate + Tetrahydrofolate → ADP + Phosphate + 10-Formyltetrahydrofolate  (cytosol)

3. 5,10-Methenyltetrahydrofolate 5-hydrolase(decyclizing), EC 3.5.4.9, 6.3.4.3
   H2O + 5-10-Methenyltetrahydrofolate ⇌ H+ + 10-Formyltetrahydrofolate  (cytosol)

4. 10-Formyltetrahydrofolate:L-methionyl-tRNA N-formyltransferase, EC 2.1.2.9
   10-Formyltetrahydrofolate + L-Methionyl-tRNA → H+ + Tetrahydrofolate + N-Formylmethionyl-tRNA  (cytosol)

5. dihydrofolate reductase, EC 1.5.1.3
   2 NADP + Tetrahydrofolate → 2 NADPH + 2 H+ + Folate  (cytosol)

6. 5,6,7,8-Tetrahydrofolate:NAD+ oxidoreductase, EC 1.5.1.3
   2 NAD + Tetrahydrofolate ⇌ 2 NADH + 2 H+ + Folate  (cytosol)

7. 5,6,7,8-Tetrahydrofolate:NADP+ oxidoreductase, EC 1.5.1.3
   NADPH + H+ + Dihydrofolate → NADP + Tetrahydrofolate  (cytosol)

8. 5,10-methylenetetrahydrofolate:NADP+ oxidoreductase, EC 1.5.1.5
   NADP + 5-10-Methylenetetrahydrofolate ⇌ NADPH + 5-10-Methenyltetrahydrofolate  (cytosol)

9. rxn03005, EC 2.1.2.2
   H2O + 5-10-Methenyltetrahydrofolate + GAR → 2 H+ + Tetrahydrofolate + N-Formyl-GAR  (cytosol)

10. Dihydrofolate:NAD+ oxidoreductase, EC 1.5.1.3
   NAD + Dihydrofolate → NADH + H+ + Folate  (cytosol)

11. Dihydrofolate:NADP+ oxidoreductase, EC 1.5.1.3
   NADP + Dihydrofolate → NADPH + H+ + Folate  (cytosol)

12. 5-Formyltetrahydrofolate cyclo-ligase (ADP-forming), EC 6.3.3.2
   ATP + 5-Formyltetrahydrofolate → ADP + Phosphate + 5-10-Methenyltetrahydrofolate  (cytosol)

13. 5-Formiminotetrahydrofolate ammonia-lyase (cyclizing), EC 4.3.1.4
   2 H+ + 5-Formiminotetrahydrofolate → NH3 + 5-10-Methenyltetrahydrofolate  (cytosol)

14. 5-Formyltetrahydrofolate:L-glutamate N-formiminotransferase, EC 2.1.2.5
   L-Glutamate + 5-Formyltetrahydrofolate → H+ + Tetrahydrofolate + N-Formyl-L-glutamate  (cytosol)

15. 5-methyltetrahydrofolate:NAD+ oxidoreductase, EC 1.5.1.20
   NADH + H+ + 5-10-Methylenetetrahydrofolate → NAD + 5-Methyltetrahydrofolate  (cytosol)

Subsystem: One carbon pool by folate